1624.699 (emmamglass/ProbioticsAndWomensHealth): genome-scale metabolic model of Ligilactobacillus salivarius
File 1624.699.sbml in the GitHub repository emmamglass/ProbioticsAndWomensHealth.

The model has 923 reactions, 991 metabolites and 630 genes. Metabolites by compartment: cytosol 939, extracellular 52.
The model file names no subsystems; reactions are grouped by the subsystem or pathway that their identifiers have in BiGG, VMH, KEGG or MetaCyc, so a group may be only a fragment of its pathway.

Subsystems (reactions, genes):
- Reactions with no subsystem: 96, 91
- Purine metabolism: 69, 69
- Pyrimidine metabolism: 60, 40
- Exchange and demand reactions: 53, 0
- Transport: 44, 0
- Fatty acid biosynthesis: 42, 17
- Glycolysis / Gluconeogenesis: 25, 35
- Cysteine and methionine metabolism: 24, 28
- Galactose metabolism: 22, 19
- Arginine and proline metabolism: 19, 24
- Alanine, aspartate and glutamate metabolism: 18, 21
- Amino sugar and nucleotide sugar metabolism: 18, 19
- Pentose phosphate pathway: 17, 25
- Glycine, serine and threonine metabolism: 15, 19
- Fructose and mannose metabolism: 14, 29
- Ubiquinone and other terpenoid-quinone biosynthesis: 14, 14
- One carbon pool by folate: 14, 13
- Terpenoid backbone biosynthesis: 13, 10
- Starch and sucrose metabolism: 13, 17
- Valine, leucine and isoleucine degradation: 13, 8
- Glycerophospholipid metabolism: 13, 10
- Phenylalanine metabolism: 12, 12
- Lysine biosynthesis: 11, 15
- Nicotinate and nicotinamide metabolism: 11, 14
- Pantothenate and CoA biosynthesis: 11, 8
- Glycerolipid metabolism: 9, 16
- Porphyrin and chlorophyll metabolism: 8, 11
- Peptidoglycan biosynthesis: 8, 11
- Phenylalanine, tyrosine and tryptophan biosynthesis: 8, 11
- Drug metabolism - other enzymes: 8, 10
- Folate biosynthesis: 8, 4
- Pyruvate metabolism: 7, 11
- Thiamine metabolism: 7, 7
- Glyoxylate and dicarboxylate metabolism: 7, 10
- Chlorocyclohexane and chlorobenzene degradation: 7, 4
- Vitamin B6 metabolism: 7, 4
- Selenocompound metabolism: 7, 24
- Fatty acid elongation: 7, 1
- Streptomycin biosynthesis: 6, 9
- Methane metabolism: 6, 6
- Tyrosine metabolism: 5, 3
- Propanoate metabolism: 5, 8
- Benzoate degradation: 5, 7
- Glutathione metabolism: 4, 4
- Valine, leucine and isoleucine biosynthesis: 4, 3
- Aminobenzoate degradation: 4, 4
- Nitrogen metabolism: 4, 8
- Riboflavin metabolism: 4, 9
- Sulfur metabolism: 4, 6
- D-Alanine metabolism: 4, 6
- Primary bile acid biosynthesis: 4, 2
- Drug metabolism - cytochrome P450: 3, 2
- Fatty Acid Degradation: 3, 4
- Sphingolipid metabolism: 3, 5
- Citrate cycle (TCA cycle): 3, 5
- Pentose and glucuronate interconversions: 3, 4
- Biotin metabolism: 3, 3
- Carbon fixation in photosynthetic organisms: 3, 5
- D-Glutamine and D-glutamate metabolism: 3, 3
- Inositol phosphate metabolism: 3, 2
- Xylene degradation: 3, 2
- Nitrotoluene degradation: 3, 1
- Metabolism of xenobiotics by cytochrome P450: 2, 3
- Chloroalkane and chloroalkene degradation: 2, 5
- Naphthalene degradation: 2, 3
- Lipoic acid metabolism: 2, 1
- Fluorobenzoate degradation: 2, 1
- Toluene degradation: 2, 1
- Butirosin and neomycin biosynthesis: 2, 6
- Synthesis and degradation of ketone bodies: 2, 2
- Aminoacyl-tRNA biosynthesis: 2, 4
- Lysine degradation: 2, 2
- Butanoate metabolism: 2, 2
- N-Glycan biosynthesis: 2, 3
- D-Arginine and D-ornithine metabolism: 2, 1
- Taurine and hypotaurine metabolism: 2, 4
- Styrene degradation: 2, 2
- Histidine metabolism: 2, 1
- pyoverdine I biosynthesis: 2, 0
- capsaicin biosynthesis: 2, 0
- Ascorbate and aldarate metabolism: 1, 1
- Retinol metabolism: 1, 2
- Biosynthesis of unsaturated fatty acids: 1, 5
- lactose degradation II: 1, 2
- pyruvate fermentation to acetate and lactate I: 1, 4
- superpathway of cytosolic glycolysis (plants), pyruvate dehydrogenase and TCA cycle: 1, 1
- Phosphonate and phosphinate metabolism: 1, 1
- enterobacterial common antigen biosynthesis: 1, 1
- trehalose degradation I (low osmolarity): 1, 2
- beta-Alanine metabolism: 1, 1
- unsaturated, even numbered fatty acid beta-oxidation: 1, 1
- Biosynthesis of ansamycins: 1, 2
- glycerol degradation V: 1, 5
- molybdenum cofactor biosynthesis: 1, 2
- acetyl-CoA fermentation to butanoate II: 1, 1
- superpathway of seleno-compound metabolism: 1, 2
- Glycosphingolipid biosynthesis - ganglio series: 1, 1
- Tryptophan metabolism: 1, 1
- Steroid hormone biosynthesis: 1, 1
- Limonene and pinene degradation: 1, 1
- Caprolactam degradation: 1, 1
- Lipopolysaccharide biosynthesis: 1, 1
- nitrate reduction V (assimilatory): 1, 0
- L-lysine biosynthesis I: 1, 0
- nitrogen fixation I (ferredoxin): 1, 0
- poly(ribitol phosphate) wall teichoic acid biosynthesis I (B. subtilis): 1, 0
- nitrate reduction I (denitrification): 1, 0
- iron reduction and absorption: 1, 0
- L-methionine biosynthesis IV (archaea): 1, 0
- nitrite-dependent anaerobic methane oxidation: 1, 0
- 4-aminophenol degradation: 1, 0
- rubber biosynthesis: 1, 0
- Bisphenol degradation: 1, 0
- Monoterpenoid biosynthesis: 1, 0
- hydrogen production I: 1, 0
- 1,3-propanediol biosynthesis (engineered): 1, 0

Biomass reaction Biomass Reaction: 0.4 Protein biosynthesis + 0.15 RNA transcription + 0.05 DNA replication + 0.05 Lipid + 0.2 Cell Wall polymer + 0.2 Cofactor Pool + 20 H2O + 20 ATP => Biomass + 20 ADP + 20 Phosphate